Propanoate metabolism in Acinetobacter baumannii MSP4 16
Subsystem of AGORA2 Acinetobacter baumannii MSP4 16, a genome-scale metabolic model of Acinetobacter baumannii MSP4 16, version 2.01. It holds 8 reactions and 11 genes.

reaction | equation | compartment | EC | gene rule | PMID
Acetoacetyl Coenzyme A:Acetate Coa-Transferase | Acetoacetate + ATP + CoA -> Acetoacetyl-CoA + AMP + Diphosphate | cytosol | 6.2.1.16 | (G347_RS24595 or G347_RS20630) or ((G347_RS23495 or G347_RS21780 or G347_RS20630 or G347_RS24595) and unknown gene) | -
Acetate Coenzyme A Ligase (ADP-Forming) | ATP + CoA + Propionate -> ADP + phosphate + Propanoyl-CoA | cytosol | 6.2.1.13 | G347_RS25650 and unknown gene | -
2-Methylcitrate Synthase | H2O + Oxaloacetate + Propanoyl-CoA -> 2-methylcitrate(3-) + CoA + H+ | cytosol | 2.3.3.5 | G347_RS31465 | -
2-methylcitrate dehydratase | 2-methylcitrate(3-) -> (Z)-but-2-ene-1,2,3-tricarboxylate + H2O | cytosol | 4.2.1.79 | G347_RS31470 | -
2-Methylisocitrate Dehydratase | (Z)-but-2-ene-1,2,3-tricarboxylate + H2O <-> (2S,3R)-3-hydroxybutane-1,2,3-tricarboxylate | cytosol | 4.2.1.99 | G347_RS19970 | -
methylisocitrate lyase | (2S,3R)-3-hydroxybutane-1,2,3-tricarboxylate <-> Pyruvate + Succinate | cytosol | 4.1.3.30 | G347_RS31460 | -
Phosphate acetyltransferase | phosphate + Propanoyl-CoA -> CoA + Propanoyl phosphate | cytosol | 2.3.1.8 | G347_RS21095 | -
Propionate kinase | ADP + Propanoyl phosphate <-> ATP + Propionate | cytosol | 2.7.2.1 | G347_RS21100 | -